# Cardiolipin Biosynthesis CL(i-15:0/a-17:0/i-19:0/21:0) (PW374924)

Organism: Homo sapiens
Category: Metabolic

## Reactions among these elements
1. Dihydroxyacetone phosphate + NADH => Glycerol 3-phosphate + NAD; catalysed by Glycerol-3-phosphate dehydrogenase [NAD(+)], cytoplasmic (GPD1)
2. Isopentadecanoyl-CoA + Glycerol 3-phosphate => Coenzyme A + LysoPA(i-15:0/0:0); catalysed by Glycerol-3-phosphate acyltransferase

## Proteins
Glycerol-3-phosphate dehydrogenase [NAD(+)], cytoplasmic (GPD1, P21695); 1-Acyl-sn-glycerol-3-phosphate acyltransferase epsilon (AGPAT5, Q9NUQ2); Phosphatidate cytidylyltransferase 2 (CDS2, O95674); CDP-diacylglycerol--glycerol-3-phosphate 3-phosphatidyltransferase, mitochondrial (PGS1, Q32NB8); Phosphatidylglycerophosphatase and protein-tyrosine phosphatase 1 (PTPMT1, Q8WUK0); Cardiolipin synthase (CRLS1, Q9UJA2); Glycerol-3-phosphate acyltransferase

## Genes in the diagram
GPAM

## Metabolites
Anteisoheptadecanoyl-CoA; CDP-DG(i-15:0/a-17:0); Coenzyme A; Cytidine monophosphate; Cytidine triphosphate; Dihydroxyacetone phosphate; Glycerol 3-phosphate; Hydrogen Ion; Isopentadecanoyl-CoA; LysoPA(i-15:0/0:0); NAD; NADH; PG(16:0/16:0); Phosphate; Pyrophosphate; Water

## Description
Cardiolipin (CL) is an important component of the inner mitochondrial membrane where it constitutes about 20% of the total lipid composition. It is essential for the optimal function of numerous enzymes that are involved in mitochondrial energy metabolism (Wikipedia). Cardiolipin biosynthesis occurs mainly in the mitochondria, but there also exists an alternative synthesis route for CDP-diacylglycerol that takes place in the endoplasmic reticulum. This second route may supplement this pathway. All membrane-localized enzymes are coloured dark green in the image. First, dihydroxyacetone phosphate (or glycerone phosphate) from glycolysis is used by the cytosolic enzyme glycerol-3-phosphate dehydrogenase [NAD(+)] to synthesize sn-glycerol 3-phosphate. Second, the mitochondrial outer membrane enzyme glycerol-3-phosphate acyltransferase esterifies an acyl-group to the sn-1 position of sn-glycerol 3-phosphate to form 1-acyl-sn-glycerol 3-phosphate (lysophosphatidic acid or LPA). Third, the enzyme 1-acyl-sn-glycerol-3-phosphate acyltransferase converts LPA into phosphatidic acid (PA or 1,2-diacyl-sn-glycerol 3-phosphate) by esterifying an acyl-group to the sn-2 position of the glycerol backbone. PA is then transferred to the inner mitochondrial membrane to continue cardiolipin synthesis. Fourth, magnesium-dependent phosphatidate cytidylyltransferase catalyzes the conversion of PA into CDP-diacylglycerol. Fifth, CDP-diacylglycerol--glycerol-3-phosphate 3-phosphatidyltransferase synthesizes phosphatidylglycerophosphate (PGP). Sixth, phosphatidylglycerophosphatase and protein-tyrosine phosphatase dephosphorylates PGP to form phosphatidylglycerol (PG). Last, cardiolipin synthase catalyzes the synthesis of cardiolipin by transferring a phosphatidyl group from a second CDP-diacylglycerol to PG. It requires a divalent metal cation cofactor.

## References
PMID 16678169, PMID 21173190, PMID 22409430, PMID 18238778, PMID 16460752